A KEGG organism pathway
Organism: Pseudomonas kurunegalensis (Prokaryotes > Bacteria > other Gammaproteobacteria > Pseudomonas) (part 2 of 9)
Projected from a reference pathway through KEGG orthologs, so not all of it need apply to this organism.

Reaction sequence 7:
10) Protoporphyrin <=> Heme. Protoporphyrin + Fe2+ <=> Heme + 2 H+ (R00310, EC 4.98.1.1). Catalysed by protoporphyrin/coproporphyrin ferrochelatase: hemH (QQ992_04150).

Reaction sequence 8:
1) L-Lysine <=> 5-Aminopentanamide. L-Lysine + Oxygen <=> 5-Aminopentanamide + CO2 + H2O (R00449, EC 1.13.12.2). Catalysed by lysine 2-monooxygenase: QQ992_01890.
2) 5-Aminopentanamide <=> 5-Aminopentanoate. 5-Aminopentanamide + H2O <=> 5-Aminopentanoate + Ammonia (R02273, EC 3.5.1.30). Catalysed by 5-aminopentanamidase: QQ992_01885.
3) 5-Aminopentanoate <=> 5-Oxopentanoate. 5-Aminopentanoate + 2-Oxoglutarate <=> 5-Oxopentanoate + L-Glutamate (R02274, EC 2.6.1.48). Catalysed by 5-aminovalerate/4-aminobutyrate aminotransferase: gabT (QQ992_00905).
4) 5-Oxopentanoate <=> Glutarate. 5-Oxopentanoate + NAD+ + H2O <=> Glutarate + NADH + H+ (R02401, EC 1.2.1.20). Catalysed by succinate-semialdehyde dehydrogenase / glutarate-semialdehyde dehydrogenase: gabD (QQ992_00900), QQ992_15850.
5) Glutarate + 2-Oxoglutarate <=> (S)-2-Hydroxyglutarate + Succinate. Glutarate + 2-Oxoglutarate + Oxygen <=> (S)-2-Hydroxyglutarate + Succinate + CO2 (R12216, EC 1.14.11.64). Catalysed by glutarate dioxygenase: glaH (QQ992_14130).
6) (S)-2-Hydroxyglutarate <=> 2-Oxoglutarate. (S)-2-Hydroxyglutarate + Quinone <=> 2-Oxoglutarate + Hydroquinone (R12217, EC 1.1.5.13). Catalysed by (S)-2-hydroxyglutarate dehydrogenase: lhgO (QQ992_14125).
7) From the product of step 4: Glutarate <=> Glutaryl-CoA. Glutarate + Succinyl-CoA <=> Glutaryl-CoA + Succinate (R13035, EC 2.8.3.-). Catalysed by glutaryl-CoA transferase: QQ992_00570.
8) Glutaryl-CoA <=> Crotonoyl-CoA. Glutaryl-CoA + Electron-transferring flavoprotein <=> Crotonoyl-CoA + Reduced electron-transferring flavoprotein + CO2 (R02488, EC 1.3.8.6). Catalysed by glutaryl-CoA dehydrogenase: QQ992_00565.
9) Crotonoyl-CoA <=> (S)-3-Hydroxybutanoyl-CoA. Reaction R03026 (QQ992_09080, paaF, fadB), as in step 26 of reaction sequence 2.
10) (S)-3-Hydroxybutanoyl-CoA <=> Acetoacetyl-CoA. Reaction R01975 (fadB), as in step 27 of reaction sequence 2.
11) Acetoacetyl-CoA <=> Acetyl-CoA. Reaction R00238 (QQ992_03245, QQ992_09070, QQ992_15975, QQ992_23940, fadA), as in step 28 of reaction sequence 2.

Reaction sequence 9:
1) 5-Phospho-alpha-D-ribose 1-diphosphate <=> 1-(5-Phospho-D-ribosyl)-ATP. 1-(5-Phospho-D-ribosyl)-ATP + Diphosphate <=> ATP + 5-Phospho-alpha-D-ribose 1-diphosphate (R01071, EC 2.4.2.17). Catalysed by ATP phosphoribosyltransferase: hisG (QQ992_05095); ATP phosphoribosyltransferase regulatory subunit: QQ992_25395.
2) 1-(5-Phospho-D-ribosyl)-ATP <=> Phosphoribosyl-AMP. 1-(5-Phospho-D-ribosyl)-ATP + H2O <=> Phosphoribosyl-AMP + Diphosphate (R04035, EC 3.6.1.31). Catalysed by phosphoribosyl-ATP pyrophosphohydrolase: QQ992_26020.
3) Phosphoribosyl-AMP <=> 5-(5-Phospho-D-ribosylaminoformimino)-1-(5-phosphoribosyl)-imidazole-4-carboxamide. Phosphoribosyl-AMP + H2O <=> 5-(5-Phospho-D-ribosylaminoformimino)-1-(5-phosphoribosyl)-imidazole-4-carboxamide (R04037, EC 3.5.4.19). Catalysed by phosphoribosyl-AMP cyclohydrolase: hisI (QQ992_26015).
4) 5-(5-Phospho-D-ribosylaminoformimino)-1-(5-phosphoribosyl)-imidazole-4-carboxamide <=> N-(5'-Phospho-D-1'-ribulosylformimino)-5-amino-1-(5''-phospho-D-ribosyl)-4-imidazolecarboxamide (R04640, EC 5.3.1.16). Catalysed by phosphoribosylformimino-5-aminoimidazole carboxamide ribotide isomerase: hisA (QQ992_01415).
5) N-(5'-Phospho-D-1'-ribulosylformimino)-5-amino-1-(5''-phospho-D-ribosyl)-4-imidazolecarboxamide <=> D-erythro-1-(Imidazol-4-yl)glycerol 3-phosphate. N-(5'-Phospho-D-1'-ribulosylformimino)-5-amino-1-(5''-phospho-D-ribosyl)-4-imidazolecarboxamide + L-Glutamine <=> D-erythro-1-(Imidazol-4-yl)glycerol 3-phosphate + 1-(5'-Phosphoribosyl)-5-amino-4-imidazolecarboxamide + L-Glutamate (R04558, EC 4.3.2.10). Catalysed by imidazole glycerol-phosphate synthase subunit HisF: hisF (QQ992_01420); imidazole glycerol-phosphate synthase subunit HisH: hisH (QQ992_01405).
6) D-erythro-1-(Imidazol-4-yl)glycerol 3-phosphate <=> 3-(Imidazol-4-yl)-2-oxopropyl phosphate. D-erythro-1-(Imidazol-4-yl)glycerol 3-phosphate <=> 3-(Imidazol-4-yl)-2-oxopropyl phosphate + H2O (R03457, EC 4.2.1.19). Catalysed by imidazoleglycerol-phosphate dehydratase: hisB (QQ992_01400).
7) 3-(Imidazol-4-yl)-2-oxopropyl phosphate <=> L-Histidinol phosphate. L-Histidinol phosphate + 2-Oxoglutarate <=> 3-(Imidazol-4-yl)-2-oxopropyl phosphate + L-Glutamate (R03243, EC 2.6.1.9). Catalysed by histidinol-phosphate aminotransferase: hisC (QQ992_05105), QQ992_19455.
8) L-Histidinol phosphate <=> L-Histidinol. L-Histidinol phosphate + H2O <=> L-Histidinol + Orthophosphate (R03013, EC 3.1.3.15). Catalysed by histidinol-phosphatase: hisN (QQ992_13280); histidinol-phosphatase: QQ992_06655, QQ992_26725.
9) L-Histidinol <=> L-Histidinal. L-Histidinol + NAD+ <=> L-Histidinal + NADH + H+ (R03012, EC 1.1.1.23). Catalysed by histidinol dehydrogenase: hisD (QQ992_05100).
10) L-Histidinal <=> L-Histidine. L-Histidinal + H2O + NAD+ <=> L-Histidine + NADH + H+ (R01163, EC 1.1.1.23). Catalysed by histidinol dehydrogenase: hisD.

Reaction sequence 10:
1) L-Aspartate <=> 4-Phospho-L-aspartate. ATP + L-Aspartate <=> ADP + 4-Phospho-L-aspartate (R00480, EC 2.7.2.4). Catalysed by aspartate kinase: QQ992_20540.
2) 4-Phospho-L-aspartate <=> L-Aspartate 4-semialdehyde. L-Aspartate 4-semialdehyde + Orthophosphate + NADP+ <=> 4-Phospho-L-aspartate + NADPH + H+ (R02291, EC 1.2.1.11). Catalysed by aspartate-semialdehyde dehydrogenase: asd (QQ992_07910).
3) L-Aspartate 4-semialdehyde <=> (2S,4S)-4-Hydroxy-2,3,4,5-tetrahydrodipicolinate. L-Aspartate 4-semialdehyde + Pyruvate <=> (2S,4S)-4-Hydroxy-2,3,4,5-tetrahydrodipicolinate + H2O (R10147, EC 4.3.3.7). Catalysed by 4-hydroxy-tetrahydrodipicolinate synthase: QQ992_08170, dapA (QQ992_15570), QQ992_15590, QQ992_21155, dapA (QQ992_21385).
4) (2S,4S)-4-Hydroxy-2,3,4,5-tetrahydrodipicolinate <=> 2,3,4,5-Tetrahydrodipicolinate. 2,3,4,5-Tetrahydrodipicolinate + NAD+ + H2O <=> (2S,4S)-4-Hydroxy-2,3,4,5-tetrahydrodipicolinate + NADH + H+ (R04198, EC 1.17.1.8). Catalysed by 4-hydroxy-tetrahydrodipicolinate reductase: dapB (QQ992_24475). Alternatively: 2,3,4,5-Tetrahydrodipicolinate + NADP+ + H2O <=> (2S,4S)-4-Hydroxy-2,3,4,5-tetrahydrodipicolinate + NADPH + H+ (R04199, EC 1.17.1.8). Catalysed by 4-hydroxy-tetrahydrodipicolinate reductase: dapB.
5) 2,3,4,5-Tetrahydrodipicolinate <=> N-Succinyl-2-L-amino-6-oxoheptanedioate. Succinyl-CoA + 2,3,4,5-Tetrahydrodipicolinate + H2O <=> CoA + N-Succinyl-2-L-amino-6-oxoheptanedioate (R04365, EC 2.3.1.117). Catalysed by 2,3,4,5-tetrahydropyridine-2,6-dicarboxylate N-succinyltransferase: dapD (QQ992_06010).
6) N-Succinyl-2-L-amino-6-oxoheptanedioate <=> N-Succinyl-LL-2,6-diaminoheptanedioate. N-Succinyl-LL-2,6-diaminoheptanedioate + 2-Oxoglutarate <=> N-Succinyl-2-L-amino-6-oxoheptanedioate + L-Glutamate (R04475, EC 2.6.1.17). Catalysed by acetylornithine/N-succinyldiaminopimelate aminotransferase: QQ992_01840; N-succinyldiaminopimelate aminotransferase: dapC (QQ992_06035).
7) N-Succinyl-LL-2,6-diaminoheptanedioate <=> LL-2,6-Diaminoheptanedioate. N-Succinyl-LL-2,6-diaminoheptanedioate + H2O <=> Succinate + LL-2,6-Diaminoheptanedioate (R02734, EC 3.5.1.18). Catalysed by succinyl-diaminopimelate desuccinylase: dapE (QQ992_05985).
8) LL-2,6-Diaminoheptanedioate <=> meso-2,6-Diaminoheptanedioate (R02735, EC 5.1.1.7). Catalysed by diaminopimelate epimerase: dapF (QQ992_27150).
9) meso-2,6-Diaminoheptanedioate <=> L-Lysine. meso-2,6-Diaminoheptanedioate <=> L-Lysine + CO2 (R00451, EC 4.1.1.20). Catalysed by diaminopimelate decarboxylase: lysA (QQ992_08315), lysA (QQ992_27145).

Reaction sequence 11:
1) Cob(II)yrinate a,c diamide <=> Adenosyl cobyrinate a,c diamide. 2 ATP + 2 Cob(II)yrinate a,c diamide + [Reduced NADPH---hemoprotein reductase] <=> 2 Triphosphate + 2 Adenosyl cobyrinate a,c diamide + [Oxidized NADPH---hemoprotein reductase] (R12184, EC 2.5.1.17). Catalysed by cob(I)alamin adenosyltransferase: QQ992_01965, QQ992_23275; cob(I)alamin adenosyltransferase: cobO (QQ992_06425).
2) Adenosyl cobyrinate a,c diamide <=> Adenosyl cobyrinate hexaamide. Adenosyl cobyrinate a,c diamide + 4 L-Glutamine + 4 ATP + 4 H2O <=> Adenosyl cobyrinate hexaamide + 4 L-Glutamate + 4 Orthophosphate + 4 ADP (R05225, EC 6.3.5.10). Catalysed by adenosylcobyric acid synthase: QQ992_06450.
3) Adenosyl cobyrinate hexaamide <=> Adenosyl cobinamide. ATP + Adenosyl cobyrinate hexaamide + (R)-1-Aminopropan-2-ol <=> ADP + Orthophosphate + Adenosyl cobinamide (R07302, EC 6.3.1.10). Catalysed by cobalamin biosynthesis protein CobC: cobD (QQ992_06445); adenosylcobinamide-phosphate synthase: cbiB (QQ992_06440).
4) Adenosyl cobinamide <=> Adenosyl cobinamide phosphate. Adenosyl cobinamide + ATP <=> Adenosyl cobinamide phosphate + ADP (R05221, EC 2.7.1.156). Catalysed by adenosylcobinamide kinase / adenosylcobinamide-phosphate guanylyltransferase: cobU (QQ992_06455). Alternatively: Adenosyl cobinamide + GTP <=> Adenosyl cobinamide phosphate + GDP (R06558, EC 2.7.1.156). Catalysed by adenosylcobinamide kinase / adenosylcobinamide-phosphate guanylyltransferase: cobU.
- Alternative to steps 3-4: Adenosyl cobyrinate hexaamide <=> Adenosyl cobinamide phosphate. Adenosyl cobyrinate hexaamide + D-1-Aminopropan-2-ol O-phosphate + ATP <=> Adenosyl cobinamide phosphate + ADP + Orthophosphate (R06529, EC 6.3.1.10). Catalysed by cobalamin biosynthesis protein CobC: cobD; adenosylcobinamide-phosphate synthase: cbiB.
5) Adenosyl cobinamide phosphate <=> Adenosine-GDP-cobinamide. Adenosyl cobinamide phosphate + GTP <=> Adenosine-GDP-cobinamide + Diphosphate (R05222, EC 2.7.7.62). Catalysed by adenosylcobinamide kinase / adenosylcobinamide-phosphate guanylyltransferase: cobU.
6) New starting compound: Dimethylbenzimidazole <=> N1-(5-Phospho-alpha-D-ribosyl)-5,6-dimethylbenzimidazole. Nicotinate D-ribonucleotide + Dimethylbenzimidazole <=> Nicotinate + N1-(5-Phospho-alpha-D-ribosyl)-5,6-dimethylbenzimidazole + H+ (R04148, EC 2.4.2.21). Catalysed by nicotinate-nucleotide--dimethylbenzimidazole phosphoribosyltransferase: cobT (QQ992_06460).
7) N1-(5-Phospho-alpha-D-ribosyl)-5,6-dimethylbenzimidazole <=> alpha-Ribazole. N1-(5-Phospho-alpha-D-ribosyl)-5,6-dimethylbenzimidazole + H2O <=> alpha-Ribazole + Orthophosphate (R04594, EC 3.1.3.73). Catalysed by alpha-ribazole phosphatase: cobC (QQ992_06465).
8) Adenosine-GDP-cobinamide + alpha-Ribazole <=> Cobamide coenzyme. Cobamide coenzyme + GMP <=> Adenosine-GDP-cobinamide + alpha-Ribazole (R05223, EC 2.7.8.26). Catalysed by adenosylcobinamide-GDP ribazoletransferase: QQ992_06470.

Reaction sequence 12:
1) Oxaloacetate + Propanoyl-CoA <=> 2-Methylcitrate. 2-Methylcitrate + CoA <=> Propanoyl-CoA + Oxaloacetate + H2O (R00931, EC 2.3.3.5). Catalysed by 2-methylcitrate synthase: prpC.
2) 2-Methylcitrate <=> 2-Methyl-trans-aconitate. 2-Methylcitrate <=> 2-Methyl-trans-aconitate + H2O (R11263, EC 4.2.1.117). Catalysed by 2-methylcitrate dehydratase (2-methyl-trans-aconitate forming): acnD (QQ992_09560).
3) 2-Methyl-trans-aconitate <=> (Z)-But-2-ene-1,2,3-tricarboxylate (R11264, EC 5.3.3.-). Catalysed by 2-methylaconitate isomerase: prpF (QQ992_09565).
- Alternative to steps 2-3: 2-Methylcitrate <=> (Z)-But-2-ene-1,2,3-tricarboxylate. 2-Methylcitrate <=> (Z)-But-2-ene-1,2,3-tricarboxylate + H2O (R04424, EC 4.2.1.79). Catalysed by 2-methylcitrate dehydratase: prpD (QQ992_09570).
4) (Z)-But-2-ene-1,2,3-tricarboxylate <=> (2S,3R)-3-Hydroxybutane-1,2,3-tricarboxylate. (2S,3R)-3-Hydroxybutane-1,2,3-tricarboxylate <=> (Z)-But-2-ene-1,2,3-tricarboxylate + H2O (R04425, EC 4.2.1.99). Catalysed by aconitate hydratase 2 / 2-methylisocitrate dehydratase: acnB; aconitate hydratase A / 2-methylisocitrate dehydratase: acnA.
5) (2S,3R)-3-Hydroxybutane-1,2,3-tricarboxylate <=> Succinate. (2S,3R)-3-Hydroxybutane-1,2,3-tricarboxylate <=> Pyruvate + Succinate (R00409, EC 4.1.3.30). Catalysed by isocitrate/methylisocitrate lyase: aceA (QQ992_18955); methylisocitrate lyase: prpB (QQ992_09550).
6) Succinate <=> Fumarate. Reaction R02164 (sdhA, QQ992_19320, sdhC, sdhD), as in step 8 of reaction sequence 3.
7) Fumarate <=> (S)-Malate. Reaction R01082 (QQ992_23055, QQ992_04990, QQ992_06850), as in step 9 of reaction sequence 3.
8) (S)-Malate <=> Oxaloacetate. Reaction R00342 (QQ992_03645), as in step 10 of reaction sequence 3. Alternatively: Reaction R00361 (mqo), as in step 10 of reaction sequence 3.

Reaction sequence 13:
1) GTP <=> 2,5-Diamino-6-(5-phospho-D-ribosylamino)pyrimidin-4(3H)-one. GTP + 4 H2O <=> Formate + 2,5-Diamino-6-(5-phospho-D-ribosylamino)pyrimidin-4(3H)-one + 2 Orthophosphate (R00425, EC 3.5.4.25). Catalysed by GTP cyclohydrolase II: ribA (QQ992_02920); 3,4-dihydroxy 2-butanone 4-phosphate synthase / GTP cyclohydrolase II: ribBA (QQ992_02890), ribBA (QQ992_16245).
2) 2,5-Diamino-6-(5-phospho-D-ribosylamino)pyrimidin-4(3H)-one <=> 5-Amino-6-(5'-phosphoribosylamino)uracil. 2,5-Diamino-6-(5-phospho-D-ribosylamino)pyrimidin-4(3H)-one + H2O <=> 5-Amino-6-(5'-phosphoribosylamino)uracil + Ammonia (R03459, EC 3.5.4.26). Catalysed by diaminohydroxyphosphoribosylaminopyrimidine deaminase / 5-amino-6-(5-phosphoribosylamino)uracil reductase: ribD (QQ992_02880).
3) 5-Amino-6-(5'-phosphoribosylamino)uracil <=> 5-Amino-6-(5'-phospho-D-ribitylamino)uracil. 5-Amino-6-(5'-phospho-D-ribitylamino)uracil + NADP+ <=> 5-Amino-6-(5'-phosphoribosylamino)uracil + NADPH + H+ (R03458, EC 1.1.1.193). Catalysed by diaminohydroxyphosphoribosylaminopyrimidine deaminase / 5-amino-6-(5-phosphoribosylamino)uracil reductase: ribD.
4) 5-Amino-6-(5'-phospho-D-ribitylamino)uracil <=> 5-Amino-6-(1-D-ribitylamino)uracil. 5-Amino-6-(5'-phospho-D-ribitylamino)uracil + H2O <=> 5-Amino-6-(1-D-ribitylamino)uracil + Orthophosphate (R07280, EC 3.1.3.104). Catalysed by FMN hydrolase / 5-amino-6-(5-phospho-D-ribitylamino)uracil phosphatase: QQ992_27165.
5) New starting compound: D-Ribulose 5-phosphate <=> L-3,4-Dihydroxybutan-2-one 4-phosphate. D-Ribulose 5-phosphate <=> L-3,4-Dihydroxybutan-2-one 4-phosphate + Formate (R07281, EC 4.1.99.12). Catalysed by 3,4-dihydroxy 2-butanone 4-phosphate synthase: ribB (QQ992_02950); 3,4-dihydroxy 2-butanone 4-phosphate synthase / GTP cyclohydrolase II: ribBA.
6) 5-Amino-6-(1-D-ribitylamino)uracil + L-3,4-Dihydroxybutan-2-one 4-phosphate <=> 6,7-Dimethyl-8-(D-ribityl)lumazine. 5-Amino-6-(1-D-ribitylamino)uracil + L-3,4-Dihydroxybutan-2-one 4-phosphate <=> 6,7-Dimethyl-8-(D-ribityl)lumazine + 2 H2O + Orthophosphate (R04457, EC 2.5.1.78). Catalysed by 6,7-dimethyl-8-ribityllumazine synthase: ribE (QQ992_02895).
7) 6,7-Dimethyl-8-(D-ribityl)lumazine <=> Riboflavin. 2 6,7-Dimethyl-8-(D-ribityl)lumazine <=> Riboflavin + 5-Amino-6-(1-D-ribitylamino)uracil (R00066, EC 2.5.1.9). Catalysed by riboflavin synthase: QQ992_02885, QQ992_14085.
8) Riboflavin <=> FMN. ATP + Riboflavin <=> ADP + FMN (R00549, EC 2.7.1.26). Catalysed by riboflavin kinase / FMN adenylyltransferase: ribF (QQ992_03380).
9) FMN <=> FAD. ATP + FMN <=> Diphosphate + FAD (R00161, EC 2.7.7.2). Catalysed by riboflavin kinase / FMN adenylyltransferase: ribF.

Reaction sequence 14:
1) L-Leucine <=> 4-Methyl-2-oxopentanoate. L-Leucine + 2-Oxoglutarate <=> 4-Methyl-2-oxopentanoate + L-Glutamate (R01090, EC 2.6.1.42). Catalysed by branched-chain amino acid aminotransferase: QQ992_11720.
2) 4-Methyl-2-oxopentanoate + Enzyme N6-(lipoyl)lysine => [Dihydrolipoyllysine-residue (2-methylpropanoyl)transferase] S-(3-methylbutanoyl)dihydrolipoyllysine. 4-Methyl-2-oxopentanoate + Thiamin diphosphate <=> 3-Methyl-1-hydroxybutyl-ThPP + CO2 (R07601, EC 1.2.4.4). Catalysed by 2-oxoisovalerate dehydrogenase E1 component subunit alpha: QQ992_20330; 2-oxoisovalerate dehydrogenase E1 component subunit beta: QQ992_20335. Then: 3-Methyl-1-hydroxybutyl-ThPP + Enzyme N6-(lipoyl)lysine <=> [Dihydrolipoyllysine-residue (2-methylpropanoyl)transferase] S-(3-methylbutanoyl)dihydrolipoyllysine + Thiamin diphosphate (R07602, EC 1.2.4.4). Catalysed by 2-oxoisovalerate dehydrogenase E1 component subunit alpha: QQ992_20330; 2-oxoisovalerate dehydrogenase E1 component subunit beta: QQ992_20335.
3) [Dihydrolipoyllysine-residue (2-methylpropanoyl)transferase] S-(3-methylbutanoyl)dihydrolipoyllysine <=> 3-Methylbutanoyl-CoA + Enzyme N6-(dihydrolipoyl)lysine. 3-Methylbutanoyl-CoA + Enzyme N6-(dihydrolipoyl)lysine <=> CoA + [Dihydrolipoyllysine-residue (2-methylpropanoyl)transferase] S-(3-methylbutanoyl)dihydrolipoyllysine (R04097, EC 2.3.1.168). Catalysed by 2-oxoisovalerate dehydrogenase E2 component (dihydrolipoyl transacylase): QQ992_20340.
4) Enzyme N6-(dihydrolipoyl)lysine <=> Enzyme N6-(lipoyl)lysine. Reaction R07618 (lpdA), as in step 6 of reaction sequence 3.
5) From the product of step 3: 3-Methylbutanoyl-CoA <=> 3-Methylcrotonyl-CoA. 3-Methylbutanoyl-CoA + FAD <=> 3-Methylcrotonyl-CoA + FADH2 (R04095, EC 1.3.8.4, 1.3.8.7). Catalysed by acyl-CoA dehydrogenase: QQ992_10565, QQ992_14610, QQ992_16290; isovaleryl-CoA dehydrogenase: QQ992_18795.
6) 3-Methylcrotonyl-CoA <=> 3-Methylglutaconyl-CoA. ATP + 3-Methylcrotonyl-CoA + HCO3- <=> ADP + Orthophosphate + 3-Methylglutaconyl-CoA (R04138, EC 6.4.1.4). Catalysed by 3-methylcrotonyl-CoA carboxylase alpha subunit: QQ992_18810; 3-methylcrotonyl-CoA carboxylase beta subunit: QQ992_18800.
7) 3-Methylglutaconyl-CoA <=> (S)-3-Hydroxy-3-methylglutaryl-CoA. (S)-3-Hydroxy-3-methylglutaryl-CoA <=> 3-Methylglutaconyl-CoA + H2O (R02085, EC 4.2.1.18). Catalysed by methylglutaconyl-CoA hydratase: QQ992_18805.
8) (S)-3-Hydroxy-3-methylglutaryl-CoA <=> Acetoacetate. (S)-3-Hydroxy-3-methylglutaryl-CoA <=> Acetyl-CoA + Acetoacetate (R01360, EC 4.1.3.4). Catalysed by hydroxymethylglutaryl-CoA lyase: QQ992_11550, QQ992_12360, QQ992_15185.

Reaction sequence 15:
1) Chorismate <=> 4-Hydroxybenzoate. 4-Hydroxybenzoate + Pyruvate <=> Chorismate (R01302, EC 4.1.3.40). Catalysed by chorismate lyase: QQ992_27595.
2) 4-Hydroxybenzoate + all-trans-Polyprenyl diphosphate <=> 4-Hydroxy-3-polyprenylbenzoate. all-trans-Polyprenyl diphosphate + 4-Hydroxybenzoate <=> 4-Hydroxy-3-polyprenylbenzoate + Diphosphate (R05000, EC 2.5.1.39). Catalysed by 4-hydroxybenzoate polyprenyltransferase: ubiA (QQ992_27600).
3) 4-Hydroxy-3-polyprenylbenzoate <=> 2-Polyprenylphenol. 2-Polyprenylphenol + CO2 <=> 4-Hydroxy-3-polyprenylbenzoate (R04985, EC 4.1.1.98). Catalysed by 4-hydroxy-3-polyprenylbenzoate decarboxylase: ubiD (QQ992_27075); flavin prenyltransferase: ubiX (QQ992_03080).
4) 2-Polyprenylphenol <=> 2-Polyprenyl-6-hydroxyphenol. 2-Polyprenylphenol + NADPH + H+ + Oxygen <=> 2-Polyprenyl-6-hydroxyphenol + NADP+ + H2O (R08768, EC 1.14.13.240). Catalysed by 2-polyprenylphenol 6-hydroxylase: QQ992_26985.
5) 2-Polyprenyl-6-hydroxyphenol <=> 2-Polyprenyl-6-methoxyphenol. 2-Polyprenyl-6-hydroxyphenol + S-Adenosyl-L-methionine <=> 2-Polyprenyl-6-methoxyphenol + S-Adenosyl-L-homocysteine (R08769, EC 2.1.1.222). Catalysed by 2-polyprenyl-6-hydroxyphenyl methylase / 3-demethylubiquinone-9 3-methyltransferase: ubiG (QQ992_06900).
6) 2-Polyprenyl-6-methoxyphenol <=> 2-Methoxy-6-all-trans-polyprenyl-1,4-benzoquinol. 2-Polyprenyl-6-methoxyphenol + Oxygen <=> 2-Methoxy-6-all-trans-polyprenyl-1,4-benzoquinol + H2O (R12658, EC 1.14.13.-). Catalysed by 2-octaprenyl-6-methoxyphenol hydroxylase: ubiH (QQ992_26995).
7) 2-Methoxy-6-all-trans-polyprenyl-1,4-benzoquinol <=> 5-Methoxy-2-methyl-3-(all-trans-polyprenyl)benzene-1,4-diol. S-Adenosyl-L-methionine + 2-Methoxy-6-all-trans-polyprenyl-1,4-benzoquinol <=> S-Adenosyl-L-homocysteine + 5-Methoxy-2-methyl-3-(all-trans-polyprenyl)benzene-1,4-diol (R09737, EC 2.1.1.201). Catalysed by demethylmenaquinone methyltransferase / 2-methoxy-6-polyprenyl-1,4-benzoquinol methylase: ubiE (QQ992_26000).
8) 5-Methoxy-2-methyl-3-(all-trans-polyprenyl)benzene-1,4-diol <=> 3-Demethylubiquinol. 5-Methoxy-2-methyl-3-(all-trans-polyprenyl)benzene-1,4-diol + Reduced acceptor + Oxygen <=> 3-Demethylubiquinol + Acceptor + H2O (R12067, EC 1.14.99.60). Catalysed by 3-demethoxyubiquinol 3-hydroxylase: coq7 (QQ992_02410).
9) 3-Demethylubiquinol <=> Ubiquinol. S-Adenosyl-L-methionine + 3-Demethylubiquinol <=> S-Adenosyl-L-homocysteine + Ubiquinol (R12657, EC 2.1.1.64). Catalysed by 2-polyprenyl-6-hydroxyphenyl methylase / 3-demethylubiquinone-9 3-methyltransferase: ubiG.

Reaction sequence 16 (genes listed for only part of it):
1) L-Lysine <=> D-Lysine (R00460, EC 5.1.1.10). Catalysed by amino-acid racemase: alr (QQ992_10580).
2) D-Lysine <=> 6-Amino-2-oxohexanoate (R13034). Catalysed by D-lysine oxidase: QQ992_11225.
3) 6-Amino-2-oxohexanoate <=> Delta1-Piperideine-2-carboxylate. 6-Amino-2-oxohexanoate <=> Delta1-Piperideine-2-carboxylate + H2O (R04175). Non-enzymatic.
4) Delta1-Piperideine-2-carboxylate <=> L-Pipecolate. L-Pipecolate + NADP+ <=> Delta1-Piperideine-2-carboxylate + NADPH + H+ (R02203, EC 1.5.1.21). Catalysed by delta1-piperideine-2-carboxylate reductase: QQ992_11250.
5) L-Pipecolate <=> (S)-2,3,4,5-Tetrahydropyridine-2-carboxylate. (S)-2,3,4,5-Tetrahydropyridine-2-carboxylate <=> L-Pipecolate (R08414). Catalysed by L-pipecolate oxidase: QQ992_27315.
6) (S)-2,3,4,5-Tetrahydropyridine-2-carboxylate <=> L-2-Aminoadipate 6-semialdehyde. Reaction R02317. No gene is listed for this step.
7) L-2-Aminoadipate 6-semialdehyde <=> L-2-Aminoadipate (R13037). Catalysed by L-aminoadipate-semialdehyde dehydrogenase: QQ992_27320.
8) L-2-Aminoadipate <=> 2-Oxoadipate. L-2-Aminoadipate + 2-Oxoglutarate <=> 2-Oxoadipate + L-Glutamate (R01939, EC 2.6.1.39). Catalysed by 2-aminoadipate transaminase: QQ992_18925.
9) 2-Oxoadipate <=> (R)-2-Hydroxyglutarate. 2-Oxoadipate + Oxygen <=> (R)-2-Hydroxyglutarate + CO2 (R13011, EC 1.13.11.93). Catalysed by 2-oxoadipate dioxygenase/decarboxylase: QQ992_27330.
10) (R)-2-Hydroxyglutarate <=> 2-Oxoglutarate (R13036, EC 1.1.-.-). Catalysed by (R)-2-hydroxyglutarate dehydrogenase: QQ992_20650.
11) 2-Oxoglutarate <=> Succinate. Reaction R12216 (glaH), as in step 5 of reaction sequence 8.

Reaction sequence 17:
1) ADP <=> dADP. dADP + Thioredoxin disulfide + H2O <=> Thioredoxin + ADP (R02017, EC 1.17.4.1). Catalysed by ribonucleoside-diphosphate reductase alpha chain: QQ992_21690; ribonucleoside-diphosphate reductase beta chain: QQ992_21700.
2) dADP <=> dATP. ATP + dADP <=> ADP + dATP (R01137, EC 2.7.4.6). Catalysed by nucleoside-diphosphate kinase: ndk (QQ992_04700).
3) New starting compound: GDP <=> dGDP. dGDP + Thioredoxin disulfide + H2O <=> GDP + Thioredoxin (R02019, EC 1.17.4.1). Catalysed by ribonucleoside-diphosphate reductase alpha chain: QQ992_21690; ribonucleoside-diphosphate reductase beta chain: QQ992_21700.
4) dGDP <=> dGTP. ATP + dGDP <=> ADP + dGTP (R01857, EC 2.7.4.6). Catalysed by nucleoside-diphosphate kinase: ndk.
5) New starting compound: CDP <=> dCDP. dCDP + Thioredoxin disulfide + H2O <=> Thioredoxin + CDP (R02024, EC 1.17.4.1). Catalysed by ribonucleoside-diphosphate reductase alpha chain: QQ992_21690; ribonucleoside-diphosphate reductase beta chain: QQ992_21700.
6) dCDP <=> dCTP. ATP + dCDP <=> ADP + dCTP (R02326, EC 2.7.4.6). Catalysed by nucleoside-diphosphate kinase: ndk.
7) New starting compound: UDP <=> dUDP. dUDP + Thioredoxin disulfide + H2O <=> Thioredoxin + UDP (R02018, EC 1.17.4.1). Catalysed by ribonucleoside-diphosphate reductase alpha chain: QQ992_21690; ribonucleoside-diphosphate reductase beta chain: QQ992_21700.
8) dUDP <=> dUTP. ATP + dUDP <=> ADP + dUTP (R02331, EC 2.7.4.6). Catalysed by nucleoside-diphosphate kinase: ndk.

Reaction sequence 18:
1) Oxaloacetate <=> Phosphoenolpyruvate. ATP + Oxaloacetate <=> ADP + Phosphoenolpyruvate + CO2 (R00341, EC 4.1.1.49). Catalysed by phosphoenolpyruvate carboxykinase (ATP): QQ992_01140.
2) Phosphoenolpyruvate <=> 2-Phospho-D-glycerate. 2-Phospho-D-glycerate <=> Phosphoenolpyruvate + H2O (R00658, EC 4.2.1.11). Catalysed by enolase 1/2/3: eno (QQ992_06145).
3) 2-Phospho-D-glycerate <=> 3-Phospho-D-glycerate (R01518, EC 5.4.2.12). Catalysed by 2,3-bisphosphoglycerate-independent phosphoglycerate mutase: gpmI (QQ992_26215).
4) 3-Phospho-D-glycerate <=> 3-Phospho-D-glyceroyl phosphate. ATP + 3-Phospho-D-glycerate <=> ADP + 3-Phospho-D-glyceroyl phosphate (R01512, EC 2.7.2.3). Catalysed by phosphoglycerate kinase: QQ992_25755.
5) 3-Phospho-D-glyceroyl phosphate <=> D-Glyceraldehyde 3-phosphate. D-Glyceraldehyde 3-phosphate + Orthophosphate + NAD+ <=> 3-Phospho-D-glyceroyl phosphate + NADH + H+ (R01061, EC 1.2.1.12). Catalysed by glyceraldehyde 3-phosphate dehydrogenase (phosphorylating): gap (QQ992_05330), QQ992_08675.
6) D-Glyceraldehyde 3-phosphate <=> Glycerone phosphate (R01015, EC 5.3.1.1). Catalysed by triosephosphate isomerase (TIM): tpiA (QQ992_24425).
7) Glycerone phosphate + D-Glyceraldehyde 3-phosphate <=> D-Fructose 1,6-bisphosphate. D-Fructose 1,6-bisphosphate <=> Glycerone phosphate + D-Glyceraldehyde 3-phosphate (R01068, EC 4.1.2.13). Catalysed by fructose-bisphosphate aldolase, class II: fba (QQ992_25740).
8) D-Fructose 1,6-bisphosphate <=> D-Fructose 6-phosphate. D-Fructose 1,6-bisphosphate + H2O <=> D-Fructose 6-phosphate + Orthophosphate (R00762, EC 3.1.3.11). Catalysed by fructose-1,6-bisphosphatase I: QQ992_26150.

Reaction sequence 19:
1) Benzoate <=> (1R,6S)-1,6-Dihydroxycyclohexa-2,4-diene-1-carboxylate. Benzoate + NADH + H+ + Oxygen <=> (1R,6S)-1,6-Dihydroxycyclohexa-2,4-diene-1-carboxylate + NAD+ (R05621, EC 1.14.12.10). Catalysed by benzoate/toluate 1,2-dioxygenase subunit alpha: benA (QQ992_13235); benzoate/toluate 1,2-dioxygenase subunit beta: benB (QQ992_13230); benzoate/toluate 1,2-dioxygenase reductase component: benC (QQ992_13225).
2) (1R,6S)-1,6-Dihydroxycyclohexa-2,4-diene-1-carboxylate <=> Catechol. (1R,6S)-1,6-Dihydroxycyclohexa-2,4-diene-1-carboxylate + NAD+ <=> Catechol + NADH + CO2 + H+ (R00813, EC 1.3.1.25). Catalysed by dihydroxycyclohexadiene carboxylate dehydrogenase: QQ992_13220.
3) New starting compound: Toluate <=> cis-1,2-Dihydroxy-4-methylcyclohexa-3,5-diene-1-carboxylate. Toluate + Oxygen + NADH + H+ <=> cis-1,2-Dihydroxy-4-methylcyclohexa-3,5-diene-1-carboxylate + NAD+ (R05290, EC 1.14.12.-). Catalysed by benzoate/toluate 1,2-dioxygenase subunit alpha: benA; benzoate/toluate 1,2-dioxygenase subunit beta: benB; benzoate/toluate 1,2-dioxygenase reductase component: benC.
4) cis-1,2-Dihydroxy-4-methylcyclohexa-3,5-diene-1-carboxylate <=> 4-Methylcatechol. cis-1,2-Dihydroxy-4-methylcyclohexa-3,5-diene-1-carboxylate + NAD+ <=> 4-Methylcatechol + CO2 + NADH + H+ (R05292, EC 1.3.1.67). Catalysed by dihydroxycyclohexadiene carboxylate dehydrogenase: QQ992_13220.
5) New starting compound: o-Toluate <=> 1,2-Dihydroxy-6-methylcyclohexa-3,5-dienecarboxylate. o-Toluate + Oxygen + NADH + H+ <=> 1,2-Dihydroxy-6-methylcyclohexa-3,5-dienecarboxylate + NAD+ (R05428, EC 1.14.12.-). Catalysed by benzoate/toluate 1,2-dioxygenase subunit alpha: benA; benzoate/toluate 1,2-dioxygenase subunit beta: benB; benzoate/toluate 1,2-dioxygenase reductase component: benC.
6) 1,2-Dihydroxy-6-methylcyclohexa-3,5-dienecarboxylate <=> 2,3-Dihydroxytoluene. 1,2-Dihydroxy-6-methylcyclohexa-3,5-dienecarboxylate + NAD+ <=> 2,3-Dihydroxytoluene + NADH + CO2 + H+ (R05314, EC 1.3.1.68). Catalysed by dihydroxycyclohexadiene carboxylate dehydrogenase: QQ992_13220.
7) New starting compound: m-Methylbenzoate <=> 1,6-Dihydroxy-5-methylcyclohexa-2,4-dienecarboxylate. m-Methylbenzoate + NADH + Oxygen + H+ <=> 1,6-Dihydroxy-5-methylcyclohexa-2,4-dienecarboxylate + NAD+ (R05665, EC 1.14.12.-). Catalysed by benzoate/toluate 1,2-dioxygenase subunit alpha: benA; benzoate/toluate 1,2-dioxygenase subunit beta: benB; benzoate/toluate 1,2-dioxygenase reductase component: benC.
8) 1,6-Dihydroxy-5-methylcyclohexa-2,4-dienecarboxylate <=> 2,3-Dihydroxytoluene. 1,6-Dihydroxy-5-methylcyclohexa-2,4-dienecarboxylate + NAD+ <=> 2,3-Dihydroxytoluene + CO2 + NADH + H+ (R05309, EC 1.3.1.-). Catalysed by dihydroxycyclohexadiene carboxylate dehydrogenase: QQ992_13220.

Reaction sequence 20:
1) L-Glutamyl-tRNA(Glu) <=> (S)-4-Amino-5-oxopentanoate. Reaction R04109 (hemA), as in step 2 of reaction sequence 7.
2) (S)-4-Amino-5-oxopentanoate <=> 5-Aminolevulinate. Reaction R02272 (hemL), as in step 3 of reaction sequence 7.
3) 5-Aminolevulinate <=> Porphobilinogen. Reaction R00036 (hemB), as in step 4 of reaction sequence 7.
4) Porphobilinogen <=> Hydroxymethylbilane. Reaction R00084 (hemC), as in step 5 of reaction sequence 7.
5) Hydroxymethylbilane <=> Uroporphyrinogen III. Reaction R03165 (QQ992_00760), as in step 6 of reaction sequence 7.
6) Uroporphyrinogen III <=> Precorrin 2. 2 S-Adenosyl-L-methionine + Uroporphyrinogen III <=> 2 S-Adenosyl-L-homocysteine + Precorrin 2 (R03194, EC 2.1.1.107). Catalysed by uroporphyrin-III C-methyltransferase / precorrin-2 dehydrogenase / sirohydrochlorin ferrochelatase: cysG (QQ992_18490); uroporphyrin-III C-methyltransferase: cobA (QQ992_08380); uroporphyrin-III C-methyltransferase: QQ992_00765.
7) Precorrin 2 <=> Sirohydrochlorin. Precorrin 2 + NAD+ <=> Sirohydrochlorin + NADH + H+ (R03947, EC 1.3.1.76). Catalysed by uroporphyrin-III C-methyltransferase / precorrin-2 dehydrogenase / sirohydrochlorin ferrochelatase: cysG.
8) Sirohydrochlorin <=> Siroheme. Siroheme + 2 H+ <=> Fe2+ + Sirohydrochlorin (R02864, EC 4.99.1.4). Catalysed by uroporphyrin-III C-methyltransferase / precorrin-2 dehydrogenase / sirohydrochlorin ferrochelatase: cysG.

Reaction sequence 21:
1) Betaine <=> N,N-Dimethylglycine. Betaine + NADH + H+ + Oxygen <=> N,N-Dimethylglycine + NAD+ + Formaldehyde + H2O (R13016, EC 1.14.13.251). Catalysed by glycine betaine monooxygenase A: gbcA (QQ992_01545), QQ992_10385, QQ992_18865; glycine betaine monooxygenase B: gbcB (QQ992_01550), QQ992_18860.
2) N,N-Dimethylglycine <=> Sarcosine. N,N-Dimethylglycine + Tetrahydrofolate + Electron-transferring flavoprotein <=> Sarcosine + 5,10-Methylenetetrahydrofolate + Reduced electron-transferring flavoprotein (R01565, EC 1.5.8.4). Catalysed by dimethylglycine dehydrogenase: QQ992_12820. Alternatively: N,N-Dimethylglycine + 2 Oxidized ferredoxin + H2O <=> Sarcosine + Formaldehyde + 2 Reduced ferredoxin + 2 H+ (R13028, EC 1.5.7.3). Catalysed by N,N-dimethylglycine/sarcosine dehydrogenase: dgcA (QQ992_01520); N,N-dimethylglycine/sarcosine dehydrogenase ferredoxin subunit: dgcB (QQ992_01525); N,N-dimethylglycine/sarcosine catabolism electron transfer flavoprotein subunit alpha: QQ992_01530; N,N-dimethylglycine/sarcosine catabolism electron transfer flavoprotein subunit beta: QQ992_01535.

This pathway is Metabolic pathways - Pseudomonas kurunegalensis.
KEGG pathway pkk01100
